One subsystem of Methanococcus_maripaludis_S2_SEED_model (marichards/methanococcus), a genome-scale metabolic model of Methanococcus maripaludis S2: 10 reactions and 4 genes.
The model file names no subsystems; reactions are grouped by the subsystem or pathway that their identifiers have in BiGG, VMH, KEGG or MetaCyc, so a group may be only a fragment of its pathway.

reaction | equation | compartment | EC | gene rule | PMID
(R)-Mevalonate:NADP+ oxidoreductase (CoA acylating) | 2 H+ + HMG-CoA + 2 NADPH → 2 NADP + Mevalonic acid + CoA | cytosol | 1.1.1.34 | unknown gene | -
ATP:(R)-mevalonate 5-phosphotransferase | ATP + Mevalonic acid ⇌ 5-phosphomevalonate + ADP | cytosol | 2.7.1.36 | fig|267377.1.peg.1335 | -
ATP:(R)-5-phosphomevalonate phosphotransferase | 5-phosphomevalonate + ATP → 5-diphosphomevalonate + ADP | cytosol | 2.7.4.2 | unknown gene | -
ATP:(R)-5-diphosphomevalonate carboxy-lyase (dehydrating) | ATP + 5-diphosphomevalonate → Isopentenyldiphosphate + CO2 + Phosphate + ADP | cytosol | 4.1.1.33 | unknown gene | -
trans,trans-Farnesyl-diphosphate:isopentenyl-diphosphate | Isopentenyldiphosphate + Farnesyldiphosphate → Geranylgeranyl diphosphate + PPi | cytosol | 2.5.1.29 | fig|267377.1.peg.45 | -
di-trans,poly-cis-Decaprenyl-diphosphate:isopentenyl-diphosphate | 7 Isopentenyldiphosphate + trans,trans,cis-Geranylgeranyl diphosphate → Bactoprenyl diphosphate + 7 PPi | cytosol | 2.5.1.31 | fig|267377.1.peg.1345 | -
Isopentenyl-diphosphate delta3-delta2-isomerase | Isopentenyldiphosphate ⇌ DMAPP | cytosol | 5.3.3.2 | fig|267377.1.peg.43 | -
Dimethylallyl-diphosphate:isopentenyl-diphosphate | Isopentenyldiphosphate + DMAPP → PPi + Geranyldiphosphate | cytosol | 2.5.1.1 | fig|267377.1.peg.45 and unknown gene and fig|267377.1.peg.45 and fig|267377.1.peg.45 | -
Geranyl-diphosphate:isopentenyl-diphosphate geranyltrans-transferase | Isopentenyldiphosphate + Geranyldiphosphate → PPi + Farnesyldiphosphate | cytosol | 2.5.1.1 | fig|267377.1.peg.45 and unknown gene and fig|267377.1.peg.45 and fig|267377.1.peg.45 | -
Hexaprenyl-pyrophosphate-synthase | 3 Isopentenyldiphosphate + Farnesyldiphosphate → all-trans-Hexaprenyl diphosphate + 3 PPi | cytosol | 2.5.1.83 | unknown gene | -

Subsystem: Terpenoid backbone biosynthesis